One subsystem of AGORA2 Salmonella enterica subsp enterica serovar Agona str 43 E 09, a genome-scale metabolic model of Salmonella enterica subsp enterica serovar Agona str 43 E 09, version 2.01: 9 reactions and 10 genes.

1. (S)-3-Hydroxybutanoyl-coa[c] 3-epimerase, EC 5.1.2.3
   (S)-3-hydroxybutanoyl-CoA(4-) <=> (R)-3-hydroxybutanoyl-CoA(4-)  (cytosol)
   Genes: (SA43_RS24180 or SA43_RS07620) or (SA43_RS07620 or SA43_RS24180)
   MetaNetX MNXR6494

2. Acetyl-CoA:acetoacetyl-CoA transferase, reversible, EC 2.8.3.8
   Acetoacetyl-CoA + Acetate <=> Acetoacetate + Acetyl-CoA  (cytosol)
   Genes: SA43_RS12785 and SA43_RS12785
   MetaNetX MNXR340

3. (R)-3-Hydroxybutanoate:NAD+ oxidoreductase, EC 1.1.1.30
   (R)-3-hydroxybutyrate + NAD+ <=> Acetoacetate + H+ + NADH  (cytosol)
   Genes: SA43_RS10230
   MetaNetX MNXR943

4. Acetyl-CoA:butyrate-CoA transferase, reversible, EC 2.8.3.8
   Acetate + Butanoyl-CoA <=> Acetyl-CoA + Butyrate  (cytosol)
   Genes: SA43_RS12785 and SA43_RS12785
   MetaNetX MNXR980

5. Glutaconyl-1-CoA carboxy-lyase
   Glutaconoyl-CoA <=> crotonoyl-CoA(4-) + CO2  (cytosol)
   Genes: WP_001180858.1

6. acyl-CoA dehydrogenase (butanoyl-CoA), EC 1.3.8.1
   crotonoyl-CoA(4-) + H+ + NADH <=> Butanoyl-CoA + NAD+  (cytosol)
   Genes: SA43_RS24990
   MetaNetX MNXR410

7. glutaryl-CoA dehydrogenase, EC 1.3.8.6
   FAD + glutaryl-CoA(5-) + H+ => crotonoyl-CoA(4-) + CO2 + FADH2  (cytosol)
   MetaNetX MNXR83034

8. succinate-semialdehyde dehydrogenase (NAD), reversible, EC 1.2.1.16, 1.2.1.24
   H2O + NAD+ + Succinic semialdehyde <=> 2 H+ + NADH + Succinate  (cytosol)
   Genes: (SA43_RS19555 or SA43_RS26725) or WP_000450729.1
   MetaNetX MNXR4909

9. succinate-semialdehyde dehydrogenase (NADP), reversible, EC 1.2.1.16
   H2O + NADP+ + Succinic semialdehyde <=> 2 H+ + NADPH + Succinate  (cytosol)
   Genes: SA43_RS07035
   MetaNetX MNXR4910

Subsystem: Butanoate metabolism